Dorea_longicatena (ChildrenGutMicrobialGEMs): Glycerophospholipid metabolism
Organism: Dorea longicatena
5 reactions.

- H2O + Glycerophosphoethanolamine ⇌ Glycerol-3-phosphate + Aminoethanol in the cyrosol. sn-Glycero-3-phosphoethanolamine glycerophosphohydrolase (EC 3.1.4.2), no gene assigned.
- Glycerol-3-phosphate + NADP ⇌ H+ + NADPH + Glycerone-phosphate in the cyrosol. sn-Glycerol-3-phosphate:NADP+ 2-oxidoreductase (EC 1.1.1.261), no gene assigned.
- Glycerol-3-phosphate + NAD ⇌ H+ + NADH + Glycerone-phosphate in the cyrosol. sn-Glycerol-3-phosphate:NAD+ 2-oxidoreductase (EC 1.1.1.261), no gene assigned.
- Glycerol-3-phosphate + CTP ⇌ PPi + CDPglycerol in the cyrosol. CTP:sn-glycerol-3-phosphate cytidylyltransferase (EC 2.7.7.39), no gene assigned.
- H2O + Glycerophosphocholine → Glycerol-3-phosphate + Choline in the cyrosol. sn-Glycero-3-phosphocholine glycerophosphohydrolase (EC 3.1.4.2), no gene assigned.